Biosynthesis of secondary metabolites - Pseudoalteromonas shioyasakiensis (part 2 of 2)
KEGG pathway psho01110
Organism: Pseudoalteromonas shioyasakiensis (Prokaryotes > Bacteria > other Gammaproteobacteria > Pseudoalteromonas)
The steps and any description are KEGG's general ones. This genome's genes are matched to them by orthology.

Further reactions
trans,trans-Farnesyl diphosphate <=> di-trans,poly-cis-Undecaprenyl diphosphate. trans,trans-Farnesyl diphosphate + 8 Isopentenyl diphosphate <=> di-trans,poly-cis-Undecaprenyl diphosphate + 8 Diphosphate (R06447, EC 2.5.1.31). Catalysed by undecaprenyl diphosphate synthase: KQ246_08765.
trans,trans-Farnesyl diphosphate <=> all-trans-Octaprenyl diphosphate. trans,trans-Farnesyl diphosphate + 5 Isopentenyl diphosphate <=> all-trans-Octaprenyl diphosphate + 5 Diphosphate (R09248, EC 2.5.1.90). Catalysed by octaprenyl-diphosphate synthase: ispB (KQ246_17430).
Acyl-carrier protein + Malonyl-CoA <=> Malonyl-[acyl-carrier protein]. Malonyl-CoA + Acyl-carrier protein <=> CoA + Malonyl-[acyl-carrier protein] (R01626, EC 2.3.1.39). Catalysed by [acyl-carrier-protein] S-malonyltransferase: fabD (KQ246_04820).
Acetyl-CoA <=> Malonyl-CoA. ATP + Acetyl-CoA + HCO3- <=> ADP + Orthophosphate + Malonyl-CoA (R00742, EC 6.4.1.2). Catalysed by acetyl-CoA carboxylase, biotin carboxylase subunit: accC (KQ246_12825); acetyl-CoA carboxylase carboxyl transferase subunit alpha: accA (KQ246_08675); acetyl-CoA carboxylase carboxyl transferase subunit beta: accD (KQ246_02635); acetyl-CoA carboxylase biotin carboxyl carrier protein: accB (KQ246_12830).
Acetate <=> Acetyl-CoA. ATP + Acetate + CoA <=> AMP + Diphosphate + Acetyl-CoA (R00235, EC 6.2.1.1). Catalysed by acetyl-CoA synthetase: acs (KQ246_10845).
Propanoyl-CoA + Acetyl-CoA <=> 2-Methylacetoacetyl-CoA. Propanoyl-CoA + Acetyl-CoA <=> CoA + 2-Methylacetoacetyl-CoA (R00927, EC 2.3.1.16). Catalysed by acetyl-CoA acyltransferase: fadI, fadA.
cis-beta-D-Glucosyl-2-hydroxycinnamate <=> cis-2-Hydroxycinnamate. cis-beta-D-Glucosyl-2-hydroxycinnamate + H2O <=> cis-2-Hydroxycinnamate + D-Glucose (R04998, EC 3.2.1.21). Catalysed by beta-glucosidase: KQ246_20150.
Malonyl-CoA <=> Dodecanoyl-[acyl-carrier protein]. Malonyl-CoA + Acetyl-CoA <=> Dodecanoyl-[acyl-carrier protein] (R11671). Catalysed by 3-oxoacyl-[acyl-carrier protein] reductase: KQ246_01965, fabG (KQ246_04825), KQ246_05690, fabG (KQ246_20990); [acyl-carrier-protein] S-malonyltransferase: fabD.
L-Aspartate <=> Oxaloacetate. L-Aspartate + 2-Oxoglutarate <=> Oxaloacetate + L-Glutamate (R00355, EC 2.6.1.1). Catalysed by aspartate aminotransferase: KQ246_02300.
Oxaloacetate <=> Phosphoenolpyruvate. ATP + Oxaloacetate <=> ADP + Phosphoenolpyruvate + CO2 (R00341, EC 4.1.1.49). Catalysed by phosphoenolpyruvate carboxykinase (ATP): KQ246_15615.
Pyruvate <=> Phosphoenolpyruvate. ATP + Pyruvate + H2O <=> AMP + Phosphoenolpyruvate + Orthophosphate (R00199, EC 2.7.9.2). Catalysed by pyruvate, water dikinase: ppsA (KQ246_18925).
Pyruvate <=> Acetyl-CoA. Pyruvate + CoA + NAD+ <=> Acetyl-CoA + CO2 + NADH + H+ (R00209, EC 1.2.1.104). Catalysed by dihydrolipoyl dehydrogenase: lpdA.
4-Coumarate <=> 4-Hydroxystyrene. 4-Coumarate <=> 4-Hydroxystyrene + CO2 (R02952, EC 4.1.1.102). Catalysed by flavin prenyltransferase: KQ246_11190.
Sinapyl alcohol <=> Syringyl lignin (R03919, EC 1.11.1.21). Catalysed by catalase-peroxidase: katG (KQ246_16975).
L-Tyrosine <=> 3-(4-Hydroxyphenyl)pyruvate. L-Tyrosine + 2-Oxoglutarate <=> 3-(4-Hydroxyphenyl)pyruvate + L-Glutamate (R00734, EC 2.6.1.1, 2.6.1.9). Catalysed by aspartate aminotransferase: KQ246_02300; histidinol-phosphate aminotransferase: hisC.
Coniferyl alcohol <=> Guaiacyl lignin (R02596, EC 1.11.1.21). Catalysed by catalase-peroxidase: katG.
4-Coumaryl alcohol <=> p-Hydroxyphenyl lignin (R04007, EC 1.11.1.21). Catalysed by catalase-peroxidase: katG.
Dimethylallyl diphosphate <=> tRNA containing 6-isopentenyladenosine. Dimethylallyl diphosphate + tRNA adenine <=> Diphosphate + tRNA containing 6-isopentenyladenosine (R01122, EC 2.5.1.75). Catalysed by tRNA dimethylallyltransferase: miaA (KQ246_12805).
Dimethylallyl diphosphate <=> 1-Hydroxy-2-methyl-2-butenyl 4-diphosphate. Dimethylallyl diphosphate + 2 Oxidized ferredoxin + H2O <=> 1-Hydroxy-2-methyl-2-butenyl 4-diphosphate + 2 Reduced ferredoxin + 2 H+ (R08210, EC 1.17.7.4). Catalysed by 4-hydroxy-3-methylbut-2-en-1-yl diphosphate reductase: ispH.
Menaquinone <=> Menaquinol. Menaquinone + H+ + NADH <=> Menaquinol + NAD+ (R02964, EC 1.6.5.2). Catalysed by NAD(P)H dehydrogenase (quinone): wrbA (KQ246_03085).
Phylloquinol <=> Phylloquinone. Phylloquinone + NADH + H+ <=> Phylloquinol + NAD+ (R03816, EC 1.6.5.2). Catalysed by NAD(P)H dehydrogenase (quinone): wrbA.
L-Valine <=> 3-Methyl-2-oxobutanoic acid. L-Valine + Pyruvate <=> 3-Methyl-2-oxobutanoic acid + L-Alanine (R01215, EC 2.6.1.66). Catalysed by alanine-synthesizing transaminase: KQ246_04145.
L-Valine <=> 3-Methyl-2-oxobutanoic acid. L-Valine + H2O + NAD+ <=> 3-Methyl-2-oxobutanoic acid + Ammonia + NADH + H+ (R01434, EC 1.4.1.9). Catalysed by leucine dehydrogenase: KQ246_07665.
L-Isoleucine <=> (S)-3-Methyl-2-oxopentanoic acid. L-Isoleucine + NAD+ + H2O <=> (S)-3-Methyl-2-oxopentanoic acid + Ammonia + NADH + H+ (R02196, EC 1.4.1.9). Catalysed by leucine dehydrogenase: KQ246_07665.
2-Oxoglutarate <=> Succinyl-CoA. 2-Oxoglutarate + CoA + NAD+ <=> Succinyl-CoA + CO2 + NADH + H+ (R08549, EC 1.2.1.105). Catalysed by 2-oxoglutarate dehydrogenase E1 component: KQ246_06005; dihydrolipoyl dehydrogenase: lpdA.
L-Glutamate <=> 2-Oxoglutarate. 2 L-Glutamate + NADP+ <=> L-Glutamine + 2-Oxoglutarate + NADPH + H+ (R00114, EC 1.4.1.13). Catalysed by glutamate synthase (NADPH) large chain: gltB (KQ246_06895).
L-Glutamate <=> L-Glutamyl 5-phosphate. ATP + L-Glutamate <=> ADP + L-Glutamyl 5-phosphate (R00239, EC 2.7.2.11). Catalysed by glutamate 5-kinase: proB (KQ246_10600), proB (KQ246_12765).
L-Glutamate <=> N-Acetyl-L-glutamate. Acetyl-CoA + L-Glutamate <=> CoA + N-Acetyl-L-glutamate (R00259, EC 2.3.1.1). Catalysed by amino-acid N-acetyltransferase: argA (KQ246_05985).
N-Acetyl-L-glutamate <=> N-Acetyl-L-glutamate 5-phosphate. ATP + N-Acetyl-L-glutamate <=> ADP + N-Acetyl-L-glutamate 5-phosphate (R02649, EC 2.7.2.8). Catalysed by acetylglutamate kinase: argB (KQ246_11150).
Links L-2,4-Diaminobutanoate and 1,3-Diaminopropane. L-2,4-Diaminobutanoate <=> 1,3-Diaminopropane + CO2 (R07650, EC 4.1.1.86). Catalysed by L-2,4-diaminobutyrate decarboxylase: KQ246_09540.
Uroporphyrinogen I <=> Coproporphyrinogen I. Uroporphyrinogen I <=> Coproporphyrinogen I + 4 CO2 (R04972, EC 4.1.1.37). Catalysed by uroporphyrinogen decarboxylase: hemE.
Heme <=> Heme O. Heme + H2O + trans,trans-Farnesyl diphosphate <=> Heme O + Diphosphate (R07411, EC 2.5.1.141). Catalysed by heme o synthase: cyoE (KQ246_01345), cyoE (KQ246_13065).
Heme O <=> Heme A. Heme O + H2O + 2 Acceptor <=> Heme A + 2 Reduced acceptor (R07412, EC 1.17.99.9). Catalysed by heme a synthase: KQ246_13070.
3-Phospho-D-glycerate <=> 3-Phosphonooxypyruvate. 3-Phospho-D-glycerate + NAD+ <=> 3-Phosphonooxypyruvate + NADH + H+ (R01513, EC 1.1.1.95). Catalysed by D-3-phosphoglycerate dehydrogenase / 2-oxoglutarate reductase: serA (KQ246_01135).
L-Serine <=> Pyruvate. L-Serine <=> Pyruvate + Ammonia (R00220, EC 4.3.1.17, 4.3.1.19). Catalysed by L-serine dehydratase: KQ246_07685; threonine dehydratase: ilvA (KQ246_16000).
L-Serine <=> O-Phospho-L-serine. O-Phospho-L-serine + H2O <=> L-Serine + Orthophosphate (R00582, EC 3.1.3.3). Catalysed by phosphoserine phosphatase: serB (KQ246_10425).
O-Phospho-L-serine <=> 3-Phosphonooxypyruvate. O-Phospho-L-serine + 2-Oxoglutarate <=> 3-Phosphonooxypyruvate + L-Glutamate (R04173, EC 2.6.1.52). Catalysed by phosphoserine aminotransferase: serC (KQ246_05930).
L-Cystathionine <=> L-Homocysteine. L-Cystathionine + H2O <=> L-Homocysteine + Ammonia + Pyruvate (R01286, EC 4.4.1.13). Catalysed by cysteine-S-conjugate beta-lyase: KQ246_07450.
L-Homocysteine <=> L-Methionine. 5-Methyltetrahydrofolate + L-Homocysteine <=> Tetrahydrofolate + L-Methionine (R00946, EC 2.1.1.13). Catalysed by 5-methyltetrahydrofolate--homocysteine methyltransferase: KQ246_01370.
2-(2'-Methylthio)ethylmalic acid <=> 3-(2'-Methylthio)ethylmalic acid (R08620, EC 4.2.1.170). Catalysed by 3-isopropylmalate/(R)-2-methylmalate dehydratase large subunit: leuC.
2-Oxo-5-methylthiopentanoic acid <=> Homomethionine. 2-Oxo-5-methylthiopentanoic acid + L-Amino acid <=> Homomethionine + 2-Oxo acid (R08622, EC 2.6.1.-). Catalysed by branched-chain amino acid aminotransferase: KQ246_04515.
L-Homocysteine <=> L-Methionine. 5-Methyltetrahydropteroyltri-L-glutamate + L-Homocysteine <=> Tetrahydropteroyltri-L-glutamate + L-Methionine (R04405, EC 2.1.1.14). Catalysed by 5-methyltetrahydropteroyltriglutamate--homocysteine methyltransferase: KQ246_19845.
2-Phospho-D-glycerate <=> 3-Phospho-D-glycerate (R01518, EC 5.4.2.12). Catalysed by 2,3-bisphosphoglycerate-independent phosphoglycerate mutase: gpmM (KQ246_17270).
Ammonia <=> L-Glutamine. L-Glutamine + H2O <=> L-Glutamate + Ammonia (R00256, EC 6.3.5.5). Catalysed by carbamoyl-phosphate synthase small subunit: carA.
L-Proline <=> (S)-1-Pyrroline-5-carboxylate. L-Proline + NAD+ <=> (S)-1-Pyrroline-5-carboxylate + NADH + H+ (R01248, EC 1.5.1.2). Catalysed by pyrroline-5-carboxylate reductase: KQ246_00445.
L-Proline <=> (S)-1-Pyrroline-5-carboxylate. L-Proline + NADP+ <=> (S)-1-Pyrroline-5-carboxylate + NADPH + H+ (R01251, EC 1.5.1.2). Catalysed by pyrroline-5-carboxylate reductase: KQ246_00445.
L-Proline <=> (S)-1-Pyrroline-5-carboxylate. L-Proline + Quinone <=> (S)-1-Pyrroline-5-carboxylate + Hydroquinone (R01253, EC 1.5.5.2). Catalysed by RHH-type transcriptional regulator, proline utilization regulon repressor / proline dehydrogenase / delta 1-pyrroline-5-carboxylate dehydrogenase: putA (KQ246_11010).
Links Triacylglycerol and 1,2-Diacyl-sn-glycerol. Triacylglycerol + H2O <=> 1,2-Diacyl-sn-glycerol + Fatty acid (R02250, EC 3.1.1.3). Catalysed by triacylglycerol lipase: KQ246_09930, KQ246_16050.
CDP-diacylglycerol <=> Phosphatidylserine. CDP-diacylglycerol + L-Serine <=> CMP + Phosphatidylserine (R01800, EC 2.7.8.8). Catalysed by CDP-diacylglycerol---serine O-phosphatidyltransferase: pssA (KQ246_06550).
Phosphatidate <=> CDP-diacylglycerol. CTP + Phosphatidate <=> Diphosphate + CDP-diacylglycerol (R01799, EC 2.7.7.41). Catalysed by phosphatidate cytidylyltransferase: KQ246_08760.
1,2-Diacyl-sn-glycerol <=> Phosphatidate. ATP + 1,2-Diacyl-sn-glycerol <=> ADP + Phosphatidate (R02240, EC 2.7.1.107). Catalysed by diacylglycerol kinase (ATP): KQ246_08475, KQ246_10980.
Phosphatidylcholine <=> (9Z,12Z,15Z)-Octadecatrienoic acid. Phosphatidylcholine + H2O <=> 1-Acyl-sn-glycero-3-phosphocholine + (9Z,12Z,15Z)-Octadecatrienoic acid (R07859, EC 3.1.1.4). Catalysed by phospholipase A1/A2: KQ246_15260.
Phosphatidylcholine <=> (9Z,12Z,15Z)-Octadecatrienoic acid. Phosphatidylcholine + H2O <=> 2-Acyl-sn-glycero-3-phosphocholine + (9Z,12Z,15Z)-Octadecatrienoic acid (R07860, EC 3.1.1.32). Catalysed by phospholipase A1/A2: KQ246_15260.
N-Acetyl-L-glutamate 5-semialdehyde <=> N-Acetyl-L-glutamate 5-phosphate. N-Acetyl-L-glutamate 5-semialdehyde + Orthophosphate + NADP+ <=> N-Acetyl-L-glutamate 5-phosphate + NADPH + H+ (R03443, EC 1.2.1.38). Catalysed by N-acetyl-gamma-glutamyl-phosphate reductase: argC (KQ246_11155).
L-Ornithine <=> Putrescine. L-Ornithine <=> Putrescine + CO2 (R00670, EC 4.1.1.17). Catalysed by ornithine decarboxylase: KQ246_21070.
S-Adenosylmethioninamine + Putrescine <=> Spermidine. S-Adenosylmethioninamine + Putrescine <=> 5'-Methylthioadenosine + Spermidine (R01920, EC 2.5.1.16). Catalysed by spermidine synthase: KQ246_11755, speE (KQ246_15340), KQ246_19035.
sn-Glycerol 3-phosphate <=> Glycerone phosphate. sn-Glycerol 3-phosphate + NAD+ <=> Glycerone phosphate + NADH + H+ (R00842, EC 1.1.1.94). Catalysed by glycerol-3-phosphate dehydrogenase (NAD(P)+): gpsA (KQ246_17290).
sn-Glycerol 3-phosphate <=> Glycerone phosphate. sn-Glycerol 3-phosphate + NADP+ <=> Glycerone phosphate + NADPH + H+ (R00844, EC 1.1.1.94). Catalysed by glycerol-3-phosphate dehydrogenase (NAD(P)+): gpsA.
sn-Glycerol 3-phosphate <=> 1-Acyl-sn-glycerol 3-phosphate. sn-Glycerol 3-phosphate + Acyl-CoA <=> 1-Acyl-sn-glycerol 3-phosphate + CoA (R00851, EC 2.3.1.15). Catalysed by glycerol-3-phosphate O-acyltransferase: plsB (KQ246_13425).
D-Ribulose 5-phosphate <=> D-Xylulose 5-phosphate (R01529, EC 5.1.3.1). Catalysed by ribulose-phosphate 3-epimerase: rpe (KQ246_16785).
2-Polyprenyl-6-methoxyphenol <=> 2-Polyprenyl-6-methoxy-1,4-benzoquinone. 2-Polyprenyl-6-methoxyphenol + Oxygen <=> 2-Polyprenyl-6-methoxy-1,4-benzoquinone + H2O (R08773, EC 1.14.13.-). Catalysed by 2-octaprenyl-6-methoxyphenol hydroxylase: ubiH.
2-Polyprenyl-6-methoxy-1,4-benzoquinone <=> 2-Polyprenyl-3-methyl-6-methoxy-1,4-benzoquinone. 2-Polyprenyl-6-methoxy-1,4-benzoquinone + S-Adenosyl-L-methionine <=> 2-Polyprenyl-3-methyl-6-methoxy-1,4-benzoquinone + S-Adenosyl-L-homocysteine (R08774). Catalysed by demethylmenaquinone methyltransferase / 2-methoxy-6-polyprenyl-1,4-benzoquinol methylase: ubiE.
2-Polyprenyl-3-methyl-6-methoxy-1,4-benzoquinone <=> 2-Polyprenyl-3-methyl-5-hydroxy-6-methoxy-1,4-benzoquinone. 2-Polyprenyl-3-methyl-6-methoxy-1,4-benzoquinone + Reduced acceptor + Oxygen <=> 2-Polyprenyl-3-methyl-5-hydroxy-6-methoxy-1,4-benzoquinone + Acceptor + H2O (R08775, EC 1.14.13.-). Catalysed by 3-demethoxyubiquinol 3-hydroxylase: KQ246_07950.
D-Fructose 6-phosphate <=> D-Fructose 1,6-bisphosphate. ATP + D-Fructose 6-phosphate <=> ADP + D-Fructose 1,6-bisphosphate (R00756, EC 2.7.1.11). Catalysed by ATP-dependent phosphofructokinase / diphosphate-dependent phosphofructokinase: KQ246_18640.
D-Glyceraldehyde 3-phosphate <=> Glycerone phosphate (R01015, EC 5.3.1.1). Catalysed by triosephosphate isomerase (TIM): tpiA (KQ246_08210).
D-Glyceraldehyde 3-phosphate <=> 3-Phospho-D-glyceroyl phosphate. D-Glyceraldehyde 3-phosphate + Orthophosphate + NAD+ <=> 3-Phospho-D-glyceroyl phosphate + NADH + H+ (R01061, EC 1.2.1.12). Catalysed by glyceraldehyde 3-phosphate dehydrogenase (phosphorylating): KQ246_03815, gap (KQ246_06420).
D-Glyceraldehyde 3-phosphate + D-Fructose 6-phosphate <=> D-Erythrose 4-phosphate + D-Xylulose 5-phosphate. D-Fructose 6-phosphate + D-Glyceraldehyde 3-phosphate <=> D-Erythrose 4-phosphate + D-Xylulose 5-phosphate (R01067, EC 2.2.1.1). Catalysed by transketolase: tkt (KQ246_10970), tkt (KQ246_14020).
D-Glyceraldehyde 3-phosphate + Sedoheptulose 7-phosphate <=> D-Xylulose 5-phosphate + D-Ribose 5-phosphate. Sedoheptulose 7-phosphate + D-Glyceraldehyde 3-phosphate <=> D-Ribose 5-phosphate + D-Xylulose 5-phosphate (R01641, EC 2.2.1.1). Catalysed by transketolase: tkt.
D-Ribose 5-phosphate <=> 5-Phospho-alpha-D-ribose 1-diphosphate. ATP + D-Ribose 5-phosphate <=> AMP + 5-Phospho-alpha-D-ribose 1-diphosphate (R01049, EC 2.7.6.1). Catalysed by ribose-phosphate pyrophosphokinase: KQ246_07880.
D-Ribose 5-phosphate <=> D-Ribulose 5-phosphate (R01056, EC 5.3.1.6). Catalysed by ribose 5-phosphate isomerase A: rpiA (KQ246_01140).
D-Glyceraldehyde 3-phosphate + Sedoheptulose 7-phosphate <=> D-Erythrose 4-phosphate + D-Fructose 6-phosphate. Sedoheptulose 7-phosphate + D-Glyceraldehyde 3-phosphate <=> D-Erythrose 4-phosphate + D-Fructose 6-phosphate (R08575, EC 2.2.1.2). Catalysed by transaldolase: tal (KQ246_14015).
D-Fructose 6-phosphate <=> D-Fructose 1,6-bisphosphate. D-Fructose 1,6-bisphosphate + H2O <=> D-Fructose 6-phosphate + Orthophosphate (R00762, EC 3.1.3.11). Catalysed by fructose-1,6-bisphosphatase I: KQ246_11560.
D-Fructose 6-phosphate <=> D-Fructose 1,6-bisphosphate. Diphosphate + D-Fructose 6-phosphate <=> Orthophosphate + D-Fructose 1,6-bisphosphate (R00764, EC 2.7.1.90). Catalysed by ATP-dependent phosphofructokinase / diphosphate-dependent phosphofructokinase: KQ246_18640.
2-Oxoadipate <=> Glutaryl-CoA. 2-Oxoadipate + CoA + NAD+ <=> Glutaryl-CoA + CO2 + NADH + H+ (R01933, EC 1.2.1.-). Catalysed by dihydrolipoyl dehydrogenase: lpdA.
Indole <=> L-Tryptophan. L-Serine + Indole <=> L-Tryptophan + H2O (R00674, EC 4.2.1.20). Catalysed by tryptophan synthase alpha chain: trpA; tryptophan synthase beta chain: trpB.
S-Adenosyl-L-methionine <=> S-Adenosylmethioninamine. S-Adenosyl-L-methionine + H+ <=> S-Adenosylmethioninamine + CO2 (R00178, EC 4.1.1.50). Catalysed by S-adenosylmethionine decarboxylase: speD (KQ246_12890).
L-Arginine <=> Agmatine. L-Arginine <=> Agmatine + CO2 (R00566, EC 4.1.1.19). Catalysed by arginine decarboxylase: KQ246_03380, speA (KQ246_07790), speA (KQ246_15345).
Agmatine <=> Putrescine. Agmatine + H2O <=> Putrescine + Urea (R01157, EC 3.5.3.11). Catalysed by agmatinase: speB (KQ246_07785), KQ246_11585, KQ246_18615.
Prephenate <=> 3-(4-Hydroxyphenyl)pyruvate. Prephenate + NAD+ <=> 3-(4-Hydroxyphenyl)pyruvate + CO2 + NADH + H+ (R01728, EC 1.3.1.12). Catalysed by chorismate mutase / prephenate dehydrogenase: tyrA.
Isocitrate <=> 2-Oxoglutarate. Isocitrate + NAD+ <=> 2-Oxoglutarate + CO2 + NADH + H+ (R00709, EC 1.1.1.41). Catalysed by isocitrate dehydrogenase (NAD+): KQ246_17640.
Isocitrate <=> Oxalosuccinate. Isocitrate + NADP+ <=> Oxalosuccinate + NADPH + H+ (R01899, EC 1.1.1.42). Catalysed by isocitrate dehydrogenase: icd (KQ246_04035).
Oxalosuccinate <=> 2-Oxoglutarate. Oxalosuccinate <=> 2-Oxoglutarate + CO2 (R00268, EC 1.1.1.42). Catalysed by isocitrate dehydrogenase: icd.
(S)-Malate <=> Fumarate. (S)-Malate <=> Fumarate + H2O (R01082, EC 4.2.1.2). Catalysed by fumarate hydratase, class I: KQ246_07670; fumarate hydratase, class II: KQ246_14605.
alpha-D-Glucose 6-phosphate <=> beta-D-Glucose 6-phosphate (R02739, EC 5.1.3.15, 5.3.1.9). Catalysed by glucose-6-phosphate 1-epimerase: KQ246_13850; glucose-6-phosphate isomerase: pgi (KQ246_03120).
beta-D-Glucose 6-phosphate <=> D-Glucono-1,5-lactone 6-phosphate. beta-D-Glucose 6-phosphate + NADP+ <=> D-Glucono-1,5-lactone 6-phosphate + NADPH + H+ (R02736, EC 1.1.1.363, 1.1.1.49). Catalysed by glucose-6-phosphate 1-dehydrogenase: zwf (KQ246_03125).
D-Glucono-1,5-lactone 6-phosphate <=> 6-Phospho-D-gluconate. D-Glucono-1,5-lactone 6-phosphate + H2O <=> 6-Phospho-D-gluconate (R02035, EC 3.1.1.31). Catalysed by 6-phosphogluconolactonase: pgl (KQ246_03130); 6-phosphogluconolactonase: KQ246_09935.
6-Phospho-D-gluconate <=> D-Ribulose 5-phosphate. 6-Phospho-D-gluconate + NADP+ <=> D-Ribulose 5-phosphate + CO2 + NADPH + H+ (R01528, EC 1.1.1.44). Catalysed by 6-phosphogluconate dehydrogenase: gndA (KQ246_05125).
6-Phospho-D-gluconate <=> D-Ribulose 5-phosphate. 6-Phospho-D-gluconate + NAD+ <=> D-Ribulose 5-phosphate + CO2 + NADH + H+ (R10221, EC 1.1.1.343). Catalysed by 6-phosphogluconate dehydrogenase: gndA.
beta-D-Glucose 6-phosphate <=> D-Glucono-1,5-lactone 6-phosphate. beta-D-Glucose 6-phosphate + NAD+ <=> D-Glucono-1,5-lactone 6-phosphate + NADH + H+ (R10907, EC 1.1.1.363). Catalysed by glucose-6-phosphate 1-dehydrogenase: zwf.
alpha-D-Glucose 6-phosphate <=> beta-D-Fructose 6-phosphate (R02740, EC 5.3.1.9). Catalysed by glucose-6-phosphate isomerase: pgi.
alpha-D-Glucose 6-phosphate <=> D-Fructose 6-phosphate (R13199, EC 5.3.1.9). Catalysed by glucose-6-phosphate isomerase: pgi.
D-Glucose 6-phosphate <=> D-Glucose. ATP + D-Glucose <=> ADP + D-Glucose 6-phosphate (R00299, EC 2.7.1.2). Catalysed by glucokinase: glk (KQ246_06440).
D-Glucose 6-phosphate <=> D-Fructose 6-phosphate (R00771, EC 5.3.1.9). Catalysed by glucose-6-phosphate isomerase: pgi.
1D-myo-Inositol 3-phosphate <=> myo-Inositol. 1D-myo-Inositol 3-phosphate + H2O <=> myo-Inositol + Orthophosphate (R01187, EC 3.1.3.25). Catalysed by myo-inositol-1(or 4)-monophosphatase: suhB (KQ246_12480).
alpha,alpha-Trehalose <=> D-Glucose. alpha,alpha-Trehalose + H2O <=> 2 D-Glucose (R00010, EC 3.2.1.28). Catalysed by alpha,alpha-trehalase: KQ246_20465.
L-Homoserine <=> O-Succinyl-L-homoserine. Succinyl-CoA + L-Homoserine <=> CoA + O-Succinyl-L-homoserine (R01777, EC 2.3.1.46). Catalysed by homoserine O-acetyltransferase/O-succinyltransferase: KQ246_13670; homoserine O-succinyltransferase/O-acetyltransferase: metA (KQ246_01365).
O-Succinyl-L-homoserine <=> Succinate + L-Cystathionine. O-Succinyl-L-homoserine + L-Cysteine <=> L-Cystathionine + Succinate (R03260, EC 2.5.1.48). Catalysed by cystathionine gamma-synthase: metB (KQ246_16630).
Succinate <=> Succinyl-CoA. ATP + Succinate + CoA <=> ADP + Orthophosphate + Succinyl-CoA (R00405, EC 6.2.1.5). Catalysed by succinyl-CoA synthetase alpha subunit: sucD (KQ246_05990); succinyl-CoA synthetase beta subunit: sucC (KQ246_05995).
Succinate <=> Fumarate. Quinone + Succinate <=> Hydroquinone + Fumarate (R02164, EC 1.3.5.1). Catalysed by succinate dehydrogenase flavoprotein subunit: sdhA (KQ246_06015); succinate dehydrogenase cytochrome b subunit: sdhC (KQ246_06025); succinate dehydrogenase membrane anchor subunit: sdhD (KQ246_06020).
L-Threonine <=> Glycine. L-Threonine <=> Glycine + Acetaldehyde (R00751, EC 4.1.2.48). Catalysed by threonine aldolase: ltaE (KQ246_18275).
L-Threonine <=> 2-Oxobutanoate. L-Threonine <=> 2-Oxobutanoate + Ammonia (R00996, EC 4.3.1.19). Catalysed by threonine dehydratase: ilvA.
Fe-coproporphyrin III <=> Coproporphyrin III. Fe-coproporphyrin III + 2 H+ <=> Coproporphyrin III + Fe2+ (R11329, EC 4.99.1.9). Catalysed by protoporphyrin/coproporphyrin ferrochelatase: hemH.
Aminofructose 6-phosphate <=> Iminoerythrose 4-phosphate. Aminofructose 6-phosphate + D-Ribose 5-phosphate <=> Iminoerythrose 4-phosphate + Sedoheptulose 7-phosphate (R06590, EC 2.2.1.1). Catalysed by transketolase: tkt.
AMP <=> ADP. ATP + AMP <=> 2 ADP (R00127, EC 2.7.4.3). Catalysed by adenylate kinase: adk (KQ246_06975).
IMP <=> Xanthosine 5'-phosphate. IMP + NAD+ + H2O <=> Xanthosine 5'-phosphate + NADH + H+ (R01130, EC 1.1.1.205). Catalysed by IMP dehydrogenase: guaB (KQ246_10495).
Xanthosine 5'-phosphate <=> Xanthosine. Xanthosine 5'-phosphate + H2O <=> Xanthosine + Orthophosphate (R02719, EC 3.1.3.5). Catalysed by 5'/3'-nucleotidase: surE (KQ246_10895); 5'-nucleotidase / UDP-sugar diphosphatase: KQ246_02740, ushA (KQ246_18750).
Xanthosine <=> Xanthine. Xanthosine + Orthophosphate <=> Xanthine + alpha-D-Ribose 1-phosphate (R02297, EC 2.4.2.1). Catalysed by purine-nucleoside phosphorylase: deoD (KQ246_19360); purine/pyrimidine-nucleoside phosphorylase: KQ246_10955.
L-Asparagine <=> L-Aspartate. ATP + L-Aspartate + Ammonia <=> AMP + Diphosphate + L-Asparagine (R00483, EC 6.3.1.1). Catalysed by aspartate--ammonia ligase: asnA (KQ246_17195).
Sulfate <=> Adenylyl sulfate. ATP + Sulfate <=> Diphosphate + Adenylyl sulfate (R00529, EC 2.7.7.4). Catalysed by sulfate adenylyltransferase subunit 1: cysN (KQ246_15825); sulfate adenylyltransferase subunit 2: cysD (KQ246_15830).
L-Asparagine <=> L-Aspartate. ATP + L-Aspartate + L-Glutamine + H2O <=> AMP + Diphosphate + L-Asparagine + L-Glutamate (R00578, EC 6.3.5.4). Catalysed by asparagine synthase (glutamine-hydrolysing): asnB (KQ246_05835).
N-Acetylornithine <=> L-Ornithine. N-Acetylornithine + H2O <=> Acetate + L-Ornithine (R00669, EC 3.5.1.16). Catalysed by acetylornithine deacetylase: argE (KQ246_11160).
Ethanol <=> Acetaldehyde. Ethanol + NADP+ <=> Acetaldehyde + NADPH + H+ (R00746, EC 1.1.1.2). Catalysed by alcohol dehydrogenase (NADP+): KQ246_06385.
Ethanol <=> Acetaldehyde. Ethanol + NAD+ <=> Acetaldehyde + NADH + H+ (R00754, EC 1.1.1.1). Catalysed by S-(hydroxymethyl)glutathione dehydrogenase / alcohol dehydrogenase: KQ246_06280; alcohol dehydrogenase, propanol-preferring: adhP (KQ246_17945).
5-Phosphoribosylamine <=> 5-Phospho-alpha-D-ribose 1-diphosphate. 5-Phosphoribosylamine + Diphosphate + L-Glutamate <=> L-Glutamine + 5-Phospho-alpha-D-ribose 1-diphosphate + H2O (R01072, EC 2.4.2.14). Catalysed by amidophosphoribosyltransferase: purF (KQ246_02655).
L-Leucine <=> 4-Methyl-2-oxopentanoate. L-Leucine + H2O + NAD+ <=> 4-Methyl-2-oxopentanoate + Ammonia + NADH + H+ (R01088, EC 1.4.1.9). Catalysed by leucine dehydrogenase: KQ246_07665.
L-Leucine <=> 4-Methyl-2-oxopentanoate. L-Leucine + 2-Oxoglutarate <=> 4-Methyl-2-oxopentanoate + L-Glutamate (R01090, EC 2.6.1.42). Catalysed by branched-chain amino acid aminotransferase: KQ246_04515.
alpha-D-Glucose <=> beta-D-Glucose (R01602, EC 5.1.3.3). Catalysed by aldose 1-epimerase: KQ246_13990.
beta-D-Glucose <=> beta-D-Glucose 6-phosphate. ATP + beta-D-Glucose <=> ADP + beta-D-Glucose 6-phosphate (R01600, EC 2.7.1.2). Catalysed by glucokinase: glk.
alpha-D-Glucose <=> alpha-D-Glucose 6-phosphate. ATP + alpha-D-Glucose <=> ADP + alpha-D-Glucose 6-phosphate (R01786, EC 2.7.1.2). Catalysed by glucokinase: glk.
(S)-3-Hydroxybutanoyl-CoA <=> Acetoacetyl-CoA. (S)-3-Hydroxybutanoyl-CoA + NAD+ <=> Acetoacetyl-CoA + NADH + H+ (R01975, EC 1.1.1.35). Catalysed by 3-hydroxyacyl-CoA dehydrogenase / enoyl-CoA hydratase / 3-hydroxybutyryl-CoA epimerase: fadJ (KQ246_02350).
N-Acetylornithine <=> N-Acetyl-L-glutamate 5-semialdehyde. N-Acetylornithine + 2-Oxoglutarate <=> N-Acetyl-L-glutamate 5-semialdehyde + L-Glutamate (R02283, EC 2.6.1.11). Catalysed by acetylornithine/N-succinyldiaminopimelate aminotransferase: KQ246_12915, KQ246_21095.
Prunasin <=> Mandelonitrile. Prunasin + H2O <=> Mandelonitrile + D-Glucose (R02558, EC 3.2.1.21). Catalysed by beta-glucosidase: KQ246_20150.
Prunasin <=> Amygdalin. Prunasin + D-Glucose <=> Amygdalin + H2O (R02985, EC 3.2.1.21). Catalysed by beta-glucosidase: KQ246_20150.
(S)-3-Hydroxybutanoyl-CoA <=> Crotonoyl-CoA. (S)-3-Hydroxybutanoyl-CoA <=> Crotonoyl-CoA + H2O (R03026, EC 4.2.1.17). Catalysed by 3-hydroxyacyl-CoA dehydrogenase / enoyl-CoA hydratase / 3-hydroxybutyryl-CoA epimerase: fadJ.
5-Phosphoribosylamine <=> 5'-Phosphoribosylglycinamide. ATP + 5-Phosphoribosylamine + Glycine <=> ADP + Orthophosphate + 5'-Phosphoribosylglycinamide (R04144, EC 6.3.4.13). Catalysed by phosphoribosylamine---glycine ligase: purD (KQ246_11450).
5'-Phosphoribosylglycinamide <=> 5'-Phosphoribosyl-N-formylglycinamide. 10-Formyltetrahydrofolate + 5'-Phosphoribosylglycinamide <=> Tetrahydrofolate + 5'-Phosphoribosyl-N-formylglycinamide (R04325, EC 2.1.2.2). Catalysed by phosphoribosylglycinamide formyltransferase 1: purN (KQ246_07570).
5'-Phosphoribosyl-N-formylglycinamide <=> 2-(Formamido)-N1-(5'-phosphoribosyl)acetamidine. ATP + 5'-Phosphoribosyl-N-formylglycinamide + L-Glutamine + H2O <=> ADP + Orthophosphate + 2-(Formamido)-N1-(5'-phosphoribosyl)acetamidine + L-Glutamate (R04463, EC 6.3.5.3). Catalysed by phosphoribosylformylglycinamidine synthase: purL (KQ246_11350).
2-(Formamido)-N1-(5'-phosphoribosyl)acetamidine <=> Aminoimidazole ribotide. ATP + 2-(Formamido)-N1-(5'-phosphoribosyl)acetamidine <=> ADP + Orthophosphate + Aminoimidazole ribotide (R04208, EC 6.3.3.1). Catalysed by phosphoribosylformylglycinamidine cyclo-ligase: purM (KQ246_07565).
Aminoimidazole ribotide <=> 5-Carboxyamino-1-(5-phospho-D-ribosyl)imidazole. ATP + Aminoimidazole ribotide + HCO3- <=> ADP + Orthophosphate + 5-Carboxyamino-1-(5-phospho-D-ribosyl)imidazole (R07404, EC 6.3.4.18). Catalysed by 5-(carboxyamino)imidazole ribonucleotide synthase: KQ246_05390.
5-Carboxyamino-1-(5-phospho-D-ribosyl)imidazole <=> 1-(5-Phospho-D-ribosyl)-5-amino-4-imidazolecarboxylate (R07405, EC 5.4.99.18). Catalysed by 5-(carboxyamino)imidazole ribonucleotide mutase: purE (KQ246_05385).
1-(5-Phospho-D-ribosyl)-5-amino-4-imidazolecarboxylate <=> 1-(5'-Phosphoribosyl)-5-amino-4-(N-succinocarboxamide)-imidazole. ATP + 1-(5-Phospho-D-ribosyl)-5-amino-4-imidazolecarboxylate + L-Aspartate <=> ADP + Orthophosphate + 1-(5'-Phosphoribosyl)-5-amino-4-(N-succinocarboxamide)-imidazole (R04591, EC 6.3.2.6). Catalysed by phosphoribosylaminoimidazole-succinocarboxamide synthase: KQ246_11675.
1-(5'-Phosphoribosyl)-5-amino-4-(N-succinocarboxamide)-imidazole <=> 1-(5'-Phosphoribosyl)-5-amino-4-imidazolecarboxamide. 1-(5'-Phosphoribosyl)-5-amino-4-(N-succinocarboxamide)-imidazole <=> Fumarate + 1-(5'-Phosphoribosyl)-5-amino-4-imidazolecarboxamide (R04559, EC 4.3.2.2). Catalysed by adenylosuccinate lyase: purB (KQ246_06235).
(2S,3S)-3-Hydroxy-2-methylbutanoyl-CoA <=> 2-Methylacetoacetyl-CoA. (2S,3S)-3-Hydroxy-2-methylbutanoyl-CoA + NAD+ <=> 2-Methylacetoacetyl-CoA + NADH + H+ (R04203, EC 1.1.1.35). Catalysed by 3-hydroxyacyl-CoA dehydrogenase / enoyl-CoA hydratase / 3-hydroxybutyryl-CoA epimerase: fadJ.
(2S,3S)-3-Hydroxy-2-methylbutanoyl-CoA <=> 2-Methylbut-2-enoyl-CoA. (2S,3S)-3-Hydroxy-2-methylbutanoyl-CoA <=> 2-Methylbut-2-enoyl-CoA + H2O (R04204, EC 4.2.1.17). Catalysed by 3-hydroxyacyl-CoA dehydrogenase / enoyl-CoA hydratase / 3-hydroxybutyryl-CoA epimerase: fadJ.
2-Octaprenyl-6-methoxy-1,4-benzoquinone <=> 2-Octaprenyl-3-methyl-6-methoxy-1,4-benzoquinone. 2-Octaprenyl-6-methoxy-1,4-benzoquinone + S-Adenosyl-L-methionine <=> 2-Octaprenyl-3-methyl-6-methoxy-1,4-benzoquinone + S-Adenosyl-L-homocysteine (R04990). Catalysed by demethylmenaquinone methyltransferase / 2-methoxy-6-polyprenyl-1,4-benzoquinol methylase: ubiE.
UDP-glucose <=> D-Glucose 1-phosphate. UTP + D-Glucose 1-phosphate <=> Diphosphate + UDP-glucose (R00289, EC 2.7.7.9). Catalysed by UTP--glucose-1-phosphate uridylyltransferase: galU (KQ246_01665), galU (KQ246_12205).
D-Fructose <=> D-Fructose 6-phosphate. ATP + D-Fructose <=> ADP + D-Fructose 6-phosphate (R00760, EC 2.7.1.4). Catalysed by fructokinase: KQ246_18005.
Sucrose <=> D-Fructose. Sucrose + H2O <=> D-Fructose + D-Glucose (R00801, EC 3.2.1.20). Catalysed by alpha-glucosidase: KQ246_15320.
(S)-3-Methyl-2-oxopentanoic acid + Enzyme N6-(lipoyl)lysine <=> [Dihydrolipoyllysine-residue (2-methylpropanoyl)transferase] S-(2-methylbutanoyl)dihydrolipoyllysine + CO2 (R04225, EC 1.2.4.4). Catalysed by 2-oxoisovalerate dehydrogenase E1 component subunit alpha: KQ246_05215; 2-oxoisovalerate dehydrogenase E1 component subunit beta: KQ246_05220.
Enzyme N6-(dihydrolipoyl)lysine + NAD+ <=> Enzyme N6-(lipoyl)lysine + NADH + H+ (R07618, EC 1.8.1.4). Catalysed by dihydrolipoyl dehydrogenase: lpdA.

Other genes on the map
glpE (KQ246_11275): thiosulfate sulfurtransferase GlpE [K02439; EC 2.8.1.1]

Modules complete in this genome
Valine/isoleucine biosynthesis, pyruvate => valine / 2-oxobutanoate => isoleucine (M00019)
Cysteine biosynthesis, serine => cysteine (M00021)
Shikimate pathway, phosphoenolpyruvate + erythrose-4P => chorismate (M00022)
Tryptophan biosynthesis, chorismate => tryptophan (M00023)
Glyoxylate cycle (M00012)
Leucine biosynthesis, 2-oxoisovalerate => 2-oxoisocaproate (M00432)
